412419.20 (emmamglass/PATHGENN), a genome-scale metabolic model of Borrelia duttonii Ly: subsystems with one or two reactions
The model file names no subsystems; reactions are grouped by the subsystem or pathway that their identifiers have in BiGG, VMH, KEGG or MetaCyc, so a group may be only a fragment of its pathway.
Identifiers like bdu:BDU_241 are KEGG genes, often of other species, which seem to stand in for this genome's matching genes.

- Glycerol + ATP <=> Glycerol-3-phosphate + ADP + H+ in the cytosol. ATP:glycerol 3-phosphotransferase (EC 2.7.1.30), encoded by bdu:BDU_241.
Subsystem: Glycerolipid metabolism

- Acrylamide + H2O => Acrylate + NH3 in the cytosol. Acrylamidase (EC 3.5.1.4), encoded by lagg:B0E33_10030.
Subsystem: Styrene degradation

- 2-Phenylacetamide + H2O + H+ <=> PACT + NH3 in the cytosol. 2-phenylacetamide amidohydrolase (EC 3.5.1.4), encoded by lagg:B0E33_10030.
- ATP + CoA + PACT => Phenylacetyl-CoA + PPi + AMP + 2 H+ in the cytosol. Phenylacetate-Coa Ligase (EC 6.2.1.30), encoded by dwd:DSCW_47150.
Subsystem: Phenylalanine metabolism

- Indole-3-acetamide + H2O => Indoleacetate + NH3 in the cytosol. Indole Acetamide Hydrolase (EC 3.5.1.4), encoded by lagg:B0E33_10030.
Subsystem: Tryptophan metabolism

- Benzamide + H2O => Benzoate + NH3 in the cytosol. Acylamide aminohydrolase (EC 3.5.1.4), encoded by lagg:B0E33_10030.
- Benzoyl phosphate + H2O => Phosphate + H+ + Benzoate in the cytosol. Benzoyl phosphate phosphohydrolase (EC 3.6.1.7), encoded by bdu:BDU_13012.
Subsystem: Aminobenzoate degradation

- UTP + Glucose-1-phosphate <=> UDP-glucose + PPi in the cytosol. GALU (EC 2.7.7.9), encoded by bdu:BDU_9 or bdu:BDU_207.
- D-Lyxulose + ATP <=> D-Xylulose5-phosphate + ADP + H+ in the cytosol. Xylulokinase (EC 2.7.1.17), encoded by ock:EXM22_11490.
Subsystem: Pentose and glucuronate interconversions

- Acetyl-CoA + Phosphate <=> Acetylphosphate + CoA in the cytosol. Acetyl-Coa:Phosphate Acetyltransferase (EC 2.3.1.8), encoded by bdu:BDU_590.
- ATP + Acetate <=> ADP + Acetylphosphate in the cytosol. Acetate Kinase (Ec:2.7.2.1) (EC 2.7.2.15), encoded by bdu:BDU_626.
Subsystem: Taurine and hypotaurine metabolism

- Sulfatide + H2O <=> Cerebroside + Sulfate + H+ in the cytosol. Sulfatide sulfohydrolase (EC 3.1.6.1, 3.1.6.8), encoded by vir:X953_15095.
Subsystem: Sphingolipid metabolism

- Estrone 3-sulfate + H2O => Estrone + Sulfate + H+ in the cytosol. Estrone 3-sulfate sulfohydrolase (EC 3.1.6.1, 3.1.6.2), encoded by vir:X953_15095.
Subsystem: Steroid hormone biosynthesis

- R-S-Cysteinylglycine + H2O <=> Glycine + R-S-Alanine in the cytosol. Cytosol Aminopeptidase (EC 3.4.11.1, 3.4.11.2, 3.4.11.23), encoded by bdu:BDU_608.
- Cys-Gly + H2O <=> L-Cysteine + Glycine in the cytosol. L-cysteinylglycine dipeptidase (EC 3.4.11.1, 3.4.11.2, 3.4.11.23), encoded by bdu:BDU_608.
Subsystem: Glutathione metabolism

- Glu-tRNA(Gln) + H2O + ATP + L-Glutamine <=> Gln-tRNA(Gln) + ADP + Phosphate + L-Glutamate + H+ in the cytosol. Glu-Trna(Gln):L-Glutamine Amido-Ligase(Adp-Forming) (EC 6.3.5.7), encoded by bdu:BDU_342 or bdu:BDU_340 or bdu:BDU_341.
- Asn-tRNA(Asn) + ADP + Phosphate + L-Glutamate + 2 H+ <=> Asp-tRNA(Asn) + H2O + ATP + L-Glutamine in the cytosol. Asp-tRNA(Asn):L-glutamine amido-ligase (ADP-forming) (EC 6.3.5.6), encoded by bdu:BDU_342 or bdu:BDU_340 or bdu:BDU_341.
Subsystem: Aminoacyl-tRNA biosynthesis

- Molybdate + 5'-O-{[({[(5aR,8R,9aR)-2-amino-4-oxo-6-sulfanyl-7-sulfido-3,5,5a,8,9a,10-hexahydro-4H-pyrano[3,2-g]pteridin-8-yl]methoxy}phosphinato)oxy]phosphinato}adenosine + H+ <=> Mo-molybdopterin + H2O + AMP in the cytosol. Adenylyl-Molybdopterin:Molybdate Molybdate Transferase (Amp-Forming) (EC 2.10.1.1), encoded by iva:Isova_2221 or aai:AARI_04680.
Subsystem: molybdenum cofactor biosynthesis

- L-Alanine <=> D-Alanine in the cytosol. ALAR (EC 5.1.1.1), encoded by bdu:BDU_159.
- ATP + 2 D-Alanine => ADP + Phosphate + H+ + Ala-Ala in the cytosol. ALAALAr (EC 6.3.2.4), encoded by bdu:BDU_198.
Subsystem: D-Alanine metabolism

- ATP + D-Glucose <=> ADP + H+ + D-glucose-6-phosphate in the cytosol. Hexokinase (EC 2.7.1.1, 2.7.1.2), encoded by nmk:CHR53_03970 or myl:C3E77_01360 or bce:BC0441.
Subsystem: Streptomycin biosynthesis

- Palmitate + ATP + CoA => Palmitoyl-CoA + PPi + AMP + H+ in the cytosol. Acyl-Coenzyme A Ligase (EC 6.2.1.3), encoded by bdu:BDU_141 or bdu:BDU_594.
Subsystem: Fatty acid biosynthesis

- Anthranilate + PRPP => N-5-phosphoribosyl-anthranilate + PPi + H+ in the cytosol. ANPRT (EC 2.4.2.18), encoded by daa:AKL17_1428.
Subsystem: Phenylalanine, tyrosine and tryptophan biosynthesis

- Carbamate + ATP <=> Carbamoylphosphate + ADP in the cytosol. ATP:carbamate phosphotransferase (EC 2.7.2.2), encoded by bdu:BDU_857 or haxi:HAALTHF_04080n.
Subsystem: Nitrogen metabolism

- H2CO3 + H+ <=> H2O + CO2 in the cytosol. Carbonic acid hydro-lyase (EC 4.2.1.1), encoded by agu:AS4_30450.
Subsystem: cyanate degradation

- 2 Acetyl-CoA <=> Acetoacetyl-CoA + CoA in the cytosol. Acetyl-Coa C-Acyltransferase, Putative / 3-Ketoacyl-Coa Thiolase, Putative (EC 2.3.1.9), encoded by bdu:BDU_112.
Subsystem: Fatty Acid Degradation

- Butyryl-CoA + Acetyl-CoA <=> 3-Oxohexanoyl-CoA + CoA in the cytosol. Acetyl-Coa C-Acyltransferase, Putative / 3-Ketoacyl-Coa Thiolase, Putative (EC 2.3.1.16, 2.3.1.9), encoded by bdu:BDU_112.
Subsystem: Fatty acid elongation

- NAD + Succinate <=> NADH + H+ + Fumarate in the cytosol. Nadh-Dependent Fumarate Reductase (EC 1.3.1.6), encoded by hho:HydHO_0552.
Subsystem: Carbon fixation pathways in prokaryotes

- Glycerone + Phosphoenolpyruvate => Pyruvate + Glycerone-phosphate in the cytosol. Phosphoenolpyruvate:glycerone phosphotransferase (EC 2.7.1.121), encoded by mant:BHD05_11420 or cms:CMS0705.
Subsystem: glycerol degradation V

- D-Erythrose4-phosphate + Glycerone-phosphate <=> Sedoheptulose 1,7-bisphosphate in the cytosol. Sedoheptulose 1,7-Bisphosphate D-Glyceraldehyde-3-Phosphate-Lyase (EC 4.1.2.-, 4.1.2.13), encoded by bdu:BDU_443.
Subsystem: Carbon fixation in photosynthetic organisms

- H2O + Acetyl-CoA + Acetoacetyl-CoA => CoA + H+ + HMG-CoA in the cytosol. Hydroxymethylglutaryl Coa Synthase, Mitochondrial (EC 2.3.3.10, 4.1.3.5), encoded by bdu:BDU_686.
Subsystem: Synthesis and degradation of ketone bodies

- Apoprotein + Octanoyl-ACP <=> Protein N6-(octanoyl)lysine + ACP + H+ in the cytosol. octanoyl-[acp]:protein N6-octanoyltransferase (EC 2.3.1.181), encoded by pcre:NCTC12858_00622.
Subsystem: Lipoic acid metabolism

- 2-Phosphoglycolate + H2O => Glycolate + Phosphate in the cytosol. Phosphoglycolate Phosphatase, Glyoxysomal (EC 3.1.3.18), encoded by bdu:BDU_679 or tpi:TREPR_1028.
Subsystem: Glyoxylate and dicarboxylate metabolism

- H2O + 3-phosphoadenylylsulfate => Phosphate + APS in the cytosol. 3'-Phospho-5'-Adenylyl Sulfate 3'-Phosphohydrolase (EC 3.1.3.7), encoded by bdu:BDU_622.
Subsystem: Sulfur metabolism

- L-Alanine [extracellular] => L-Alanine [cytosol]. L-alanine transport via diffusion (extracellular to periplasm), no gene assigned.
Subsystem: C4 photosynthetic carbon assimilation cycle, NAD-ME type

- 2 Fe2+ [extracellular] => 2 Fe2+ [cytosol]. RXN-9458.ce, no gene assigned.
Subsystem: iron reduction and absorption